KBase model GCF_000266945.1: Nicotinate and nicotinamide metabolism
Organism: Desulfomonile tiedjei DSM 6799
13 reactions and 9 genes.
The model file names no subsystems; reactions are grouped by the subsystem or pathway that their identifiers have in BiGG, VMH, KEGG or MetaCyc, so a group may be only a fragment of its pathway.

reaction | equation | compartment | EC | gene rule | PMID
rxn01670_c0: Nicotinamide ribonucleotide phosphohydrolase | H2O + Nicotinamide ribonucleotide → Phosphate + N-Ribosylnicotinamide | cytosol | 3.1.3.5 | DESTI_RS18735 | -
rxn01646_c0: N-Ribosylnicotinamide:orthophosphate ribosyltransferase | Phosphate + N-Ribosylnicotinamide ⇌ H+ + Nicotinamide + Ribose 1-phosphate | cytosol | 2.4.2.1 | DESTI_RS15990 | -
rxn00938_c0: Nicotinamide amidohydrolase | H2O + Nicotinamide → NH3 + Niacin | cytosol | 3.5.1.19, 3.5.1.4 | DESTI_RS16210 | -
rxn01647_c0: Nicotinate D-ribonucleoside:orthophosphate ribosyltransferase | Phosphate + Nicotinate D-ribonucleoside ⇌ H+ + Niacin + Ribose 1-phosphate | cytosol | 2.4.2.1 | DESTI_RS15990 | -
rxn01265_c0: Nicotinate D-ribonucleotide:diphosphate phosphoribosyltransferase | PPi + Nicotinate ribonucleotide ⇌ PRPP + Niacin | cytosol | 2.4.2.11 | DESTI_RS20295 | -
rxn02402_c0: Nicotinate-nucleotide:pyrophosphate phosphoribosyltransferase (carboxylating) | H+ + PRPP + Quinolinate → CO2 + PPi + Nicotinate ribonucleotide | cytosol | 2.4.2.19 | - | -
rxn02400_c0: Nicotinate D-ribonucleotide phosphohydrolase | H2O + Nicotinate ribonucleotide → Phosphate + Nicotinate D-ribonucleoside | cytosol | 3.1.3.5 | DESTI_RS18735 | -
rxn02155_c0: ATP:nicotinamide-nucleotide adenylyltransferase | ATP + Nicotinate ribonucleotide ⇌ PPi + Deamido-NAD | cytosol | 2.7.7.1, 2.7.7.18 | DESTI_RS23490 | -
rxn00190_c0: Deamido-NAD+:L-glutamine amido-ligase (AMP-forming) | H2O + ATP + L-Glutamine + Deamido-NAD → NAD + PPi + AMP + L-Glutamate + 2 H+ | cytosol | 6.3.5.1 | DESTI_RS17955 | -
rxn00138_c0: deamido-NAD+:ammonia ligase (AMP-forming) | ATP + NH3 + Deamido-NAD → NAD + PPi + AMP + 2 H+ | cytosol | 6.3.1.5, 6.3.5.1 | DESTI_RS17955 | -
rxn00077_c0: ATP:NAD+ 2'-phosphotransferase | ATP + NAD ⇌ NADP + ADP + H+ | cytosol | 2.7.1.23 | DESTI_RS21940 | -
rxn00338_c0: L-aspartate:oxygen oxidoreductase | O2 + L-Aspartate → H2O2 + H+ + Iminoaspartate | cytosol | 1.4.3.16 | DESTI_RS22390 and DESTI_RS16190 | -
rxn02988_c0: glycerone phosphate:iminosuccinate alkyltransferase (cyclizing) | Glycerone-phosphate + Iminoaspartate → 2 H2O + Phosphate + Quinolinate | cytosol | 2.5.1.72 | - | -

Genes: DESTI_RS18735, DESTI_RS17955, DESTI_RS16210, DESTI_RS23490, DESTI_RS15990, DESTI_RS20295, DESTI_RS21940, DESTI_RS22390, DESTI_RS16190